Peptidoglycan biosynthesis in Lactobacillus acetotolerans
Subsystem of Lactobacillus acetotolerans strain UBA4840 (Tjmoutinho/Lactobacillus), a genome-scale metabolic model of Lactobacillus acetotolerans. It holds 7 reactions and 5 genes.
The model file names no subsystems; reactions are grouped by the subsystem or pathway that their identifiers have in BiGG, VMH, KEGG or MetaCyc, so a group may be only a fragment of its pathway.

1. UDP-N-acetylmuramoyl-L-alanyl-D-glutamate:L-lysine gamma-ligase (ADP-forming), EC 6.3.2.7
   ATP + L-Lysine + UDP-N-acetylmuramoyl-L-alanyl-D-glutamate <=> ADP + Phosphate + H+ + UDP-N-acetylmuramoyl-L-alanyl-D-glutamyl-L-lysine  (cytosol)
   Genes: 1600_._18_._peg_._697

2. Undecaprenyl-diphosphate phosphohydrolase, EC 3.6.1.27
   H2O + Bactoprenyl diphosphate => Phosphate + 2 H+ + Undecaprenylphosphate  (cytosol)
   Genes: 1600_._18_._peg_._1350

3. UDPMurAc(oyl-L-Ala-D-gamma-Glu-L-Lys-D-Ala-D-Ala):undecaprenyl-phosphate phospho-N-acetylmuramoyl-pentapeptide-transferase, EC 2.7.8.13
   Undecaprenylphosphate + UDPMurAc(oyl-L-Ala-D-gamma-Glu-L-Lys-D-Ala-D-Ala) <=> UMP + MurAc(oyl-L-Ala-D-gamma-Glu-L-Lys-D-Ala-D-Ala)-diphospho- undecaprenol  (cytosol)
   Genes: 1600_._18_._peg_._274

4. UDP-N-acetylmuramoyl-L-alanyl-gamma-D-glutamyl-meso-2,6-diaminopimeloyl-D-alanyl-D-alanine:undecaprenyl-phosphate phospho-N-acetylmuramoyl-pentapeptide-transferase, EC 2.7.8.13
   Undecaprenylphosphate + UDP-N-acetylmuramoyl-L-alanyl-D-glutamyl-6-carboxy-L-lysyl-D-alanyl- D-alanine <=> UMP + Undecaprenyl-diphospho-N-acetylmuramoyl-L-alanyl-D-glutamyl-meso-2-6-diaminopimeloyl-D-alanyl-D-alanine  (cytosol)
   Genes: 1600_._18_._peg_._274

5. UDP-N-acetyl-D-glucosamine:undecaprenyl-diphospho-N-acetylmuramoyl-L-alanyl-gamma-D-glutamyl-meso-2,6-diaminopimeloyl-D-alanyl-D-alanine 4-beta-N-acetylglucosaminlytransferase, EC 2.4.1.227
   UDP-N-acetylglucosamine + Undecaprenyl-diphospho-N-acetylmuramoyl-L-alanyl-D-glutamyl-meso-2-6-diaminopimeloyl-D-alanyl-D-alanine <=> UDP + Undecaprenyl-diphospho-N-acetylmuramoyl--N-acetylglucosamine-L-ala-D-glu-meso-2-6-diaminopimeloyl-D-ala-D-ala  (cytosol)
   Genes: 1600_._18_._peg_._276

6. UDP-N-acetyl-D-glucosamine:N-acetyl-alpha-D-muramyl(oyl-L-Ala-gamma-D-Glu-L-Lys-D-Ala-D-Ala)-diphosphoundecaprenol 4-beta-N-acetylglucosaminlytransferase, EC 2.4.1.227
   UDP-N-acetylglucosamine + MurAc(oyl-L-Ala-D-gamma-Glu-L-Lys-D-Ala-D-Ala)-diphospho- undecaprenol <=> UDP + Undecaprenyl-diphospho-N-acetylmuramoyl-(N-acetylglucosamine)-L-alanyl-gamma-D-glutamyl-L-lysyl-D-alanyl-D-alanine  (cytosol)
   Genes: 1600_._18_._peg_._276

7. Undecaprenyl-diphospho-N-acetylmuramoyl-(N-acetylglucosamine)-L-alanyl-gamma-D-glutamyl-L-lysyl-D-alanyl-D-alanine:ammonia ligase (ADP-forming), EC 6.3.5.-
   ATP + NH3 + Undecaprenyl-diphospho-N-acetylmuramoyl-(N-acetylglucosamine)-L-alanyl-gamma-D-glutamyl-L-lysyl-D-alanyl-D-alanine => ADP + Phosphate + H+ + Undecaprenyl-diphospho-N-acetylmuramoyl-(N-acetylglucosamine)-L-alanyl-D-isoglutaminyl-L-lysyl-D-alanyl-D-alanine  (cytosol)
   Genes: 1600_._18_._peg_._704